One subsystem of EMBL GEMs Staphylococcus hominis subsp hominis C80, a genome-scale metabolic model of Staphylococcus hominis subsp hominis C80: 5 reactions and 2 genes.
The model file names no subsystems; reactions are grouped by the subsystem or pathway that their identifiers have in BiGG, VMH, KEGG or MetaCyc, so a group may be only a fragment of its pathway.

- L-alanine-L-glutamate + H2O => L-Alanine + L-Glutamate in the cytosol. L-alanyl-gamma-L-glutamate peptidase (EC 3.4.13.18), encoded by EGX58_RS10425.
- H2O + Two disacharide linked murein units, pentapeptide corsslinked tripeptide (A2pm->A2pm) (middle of chain) => Two linked disacharide pentapeptide and tripeptide murein units (uncrosslinked, middle of chain) in the periplasm. Murein L,D-endopeptidase (murein5px3p) (periplasm), encoded by WP_002455404.1.
- Two linked disacharide tetrapeptide and tripeptide murein units (uncrosslinked, middle of chain) => N-Acetyl-D-glucosamine(anhydrous)N-Acetylmuramyl-tripeptide + N-Acetyl-D-glucosamine(anhydrous)N-Acetylmuramyl-tetrapeptide in the periplasm. Murein lytic transglycosylase (murein4p3p) (periplasm), no gene assigned.
- N-Acetyl-D-glucosamine(anhydrous)N-Acetylmuramyl-tripeptide + H2O => L-alanine-D-glutamate-meso-2,6-diaminoheptanedioate + N-Acetyl-D-glucosamine(anhydrous)N-Acetylmuramic acid in the periplasm. N-Acetyl-D-glucosamine(anhydrous)N-Acetylmuramyl-tripeptide amidase (periplasm), no gene assigned.
- N-Acetyl-D-glucosamine(anhydrous)N-Acetylmuramyl-tetrapeptide + H2O => L-alanine-D-glutamate-meso-2,6-diaminoheptanedioate-D-alanine + N-Acetyl-D-glucosamine(anhydrous)N-Acetylmuramic acid in the periplasm. N-Acetyl-D-glucosamine(anhydrous)N-Acetylmuramyl-tetrapeptide amidase (periplasm), no gene assigned.

Subsystem: Murein Recycling